Purine synthesis in Escherichia coli KTE29
Subsystem of AGORA2 Escherichia coli KTE29, a genome-scale metabolic model of Escherichia coli KTE29, version 2.01. It holds 13 reactions and 14 genes.

1. adenylsuccinate lyase, EC 4.3.2.2
   N6-(1,2-Dicarboxyethyl)-AMP <=> AMP + Fumarate  (cytosol)
   Genes: (WEQ_RS16910 or WP_000423729.1) or (WEQ_RS16910 or WP_000423729.1)

2. adenylosuccinate lyase, EC 4.3.2.2
   (S)-2-[5-Amino-1-(5-phospho-D-ribosyl)imidazole-4-carboxamido]succinate <=> 5-Amino-1-(5-Phospho-D-ribosyl)imidazole-4-carboxamide + Fumarate  (cytosol)
   Genes: (WEQ_RS16910 or WP_000423729.1) or (WEQ_RS16910 or WP_000423729.1)

3. Phosphoribosylaminoimidazolecarboxamide Formyltransferase, EC 2.1.2.3
   10-Formyltetrahydrofolate + 5-Amino-1-(5-Phospho-D-ribosyl)imidazole-4-carboxamide <=> 5-Formamido-1-(5-phospho-D-ribosyl)imidazole-4-carboxamide + 5,6,7,8-Tetrahydrofolate  (cytosol)
   Genes: 1169348.3.3951_12.peg

4. IMP Cyclohydrolase, EC 2.1.2.3, 3.5.4.10
   H2O + IMP <=> 5-Formamido-1-(5-phospho-D-ribosyl)imidazole-4-carboxamide  (cytosol)
   Genes: 1169348.3.3951_12.peg

5. Glutamine Phosphoribosyldiphosphate Amidotransferase, EC 2.4.2.14
   L-glutamine + H2O + 5-Phospho-alpha-D-ribose 1-diphosphate => L-glutamate + Diphosphate + 5-Phospho-beta-D-ribosylamine  (cytosol)
   Genes: 1169348.3.2245.peg

6. phosphoribosylglycinamide synthetase, EC 6.3.4.13
   ATP + Glycine + 5-Phospho-beta-D-ribosylamine => ADP + N1-(5-Phospho-D-ribosyl)glycinamide + H+ + phosphate  (cytosol)
   Genes: 1169348.3.3950.peg

7. phosphoribosylglycinamide formyltransferase, irreversible, EC 2.1.2.2
   10-Formyltetrahydrofolate + N1-(5-Phospho-D-ribosyl)glycinamide => N2-Formyl-N1-(5-phospho-D-ribosyl)glycinamide + H+ + 5,6,7,8-Tetrahydrofolate  (cytosol)
   Genes: 1169348.3.1742_4.peg or 1169348.3.2413_3.peg

8. Phosphoribosylformylglycinamidine Synthase, EC 6.3.5.3
   ATP + N2-Formyl-N1-(5-phospho-D-ribosyl)glycinamide + L-glutamine + H2O => ADP + 2-(Formamido)-N1-(5-phospho-D-ribosyl)acetamidine + L-glutamate + H+ + phosphate  (cytosol)
   Genes: 1169348.3.2473_5_6.peg or 1169348.3.2473_5_6.peg

9. phosphoribosylaminoimidazole synthase, EC 6.3.3.1
   ATP + 2-(Formamido)-N1-(5-phospho-D-ribosyl)acetamidine => ADP + 5-amino-1-(5-phospho-D-ribosyl)imidazole + 2 H+ + phosphate  (cytosol)
   Genes: 1169348.3.2412_8.peg

10. Phosphoribosylaminoimidazole carboxylase, EC 4.1.1.21
   5-amino-1-(5-phospho-D-ribosyl)imidazole + ATP + Bicarbonate => 5-amino-1-(5-phospho-D-ribosyl)imidazole-4-carboxylate + ADP + H+ + phosphate  (cytosol)
   Genes: 1169348.3.397_9.peg or 1169348.3.398_22.peg

11. phosphoribosylaminoimidazolesuccinocarboxamide synthase, EC 6.3.2.6
   5-amino-1-(5-phospho-D-ribosyl)imidazole-4-carboxylate + L-aspartate + ATP => (S)-2-[5-Amino-1-(5-phospho-D-ribosyl)imidazole-4-carboxamido]succinate + ADP + H+ + phosphate  (cytosol)
   Genes: 1169348.3.2384_10.peg

12. GAR transformylase-T, EC 2.1.2.-
   ATP + Formate + N1-(5-Phospho-D-ribosyl)glycinamide => ADP + N2-Formyl-N1-(5-phospho-D-ribosyl)glycinamide + H+ + phosphate  (cytosol)
   Genes: WEQ_RS13520

13. Insosine Kinase, EC 2.7.1.73
   ATP + Inosine => ADP + H+ + IMP  (cytosol)
   Genes: WEQ_RS20185

Genes: WEQ_RS16910, WP_000423729.1, 1169348.3.3951_12.peg, 1169348.3.397_9.peg, 1169348.3.398_22.peg, 1169348.3.1742_4.peg, 1169348.3.2413_3.peg, WEQ_RS13520, 1169348.3.2245.peg, WEQ_RS20185, 1169348.3.3950.peg, 1169348.3.2412_8.peg, 1169348.3.2384_10.peg, 1169348.3.2473_5_6.peg